Organism: Bos taurus
Category: Metabolic
Propagated by homology from PW036925

Summary:
A triglyceride (TG, triacylglycerol, TAG, or triacylglyceride) is an ester derived from glycerol and three fatty acids. Triglycerides are the main constituents of body fat in humans and other animals, as well as vegetable fat. They are also present in the blood to enable the bidirectional transference of adipose fat and blood glucose from the liver, and are a major component of human skin oils. (Wikipedia) De novo biosynthesis of triglycerides is also known as the phosphatidic acid pathway, and it is mainly associated with the liver and adipose tissue. All membrane-localized enzymes are coloured dark green in the image. First, dihydroxyacetone phosphate (or glycerone phosphate) from glycolysis is used by the cytosolic enzyme glycerol-3-phosphate dehydrogenase [NAD(+)] to synthesize sn-glycerol 3-phosphate. Second, the mitochondrial outer membrane enzyme glycerol-3-phosphate acyltransferase esterifies an acyl-group to the sn-1 position of sn-glycerol 3-phosphate to form 1-acyl-sn-glycerol 3-phosphate (lysophosphatidic acid or LPA). The next three steps are localized to the endoplasmic reticulum membrane. The enzyme 1-acyl-sn-glycerol-3-phosphate acyltransferase converts LPA into phosphatidic acid (1,2-diacyl-sn-glycerol 3-phosphate) by esterifying an acyl-group to the sn-2 position of the glycerol backbone. Next, magnesium-dependent phosphatidate phosphatase catalyzes the conversion of phosphatidic acid into diacylglycerol. Last, the enzyme diacylglycerol O-acyltransferase synthesizes triacylglycerol from diacylglycerol and a fatty acyl-CoA.

Proteins:
Glycerol-3-phosphate dehydrogenase [NAD(+)], cytoplasmic (GPD1, Q5EA88)

Metabolites:
Coenzyme A; Decanoyl-CoA; DG(22:0/10:0/0:0); Dihydroxyacetone phosphate; Docosanoyl-CoA; Glycerol 3-phosphate; Hydrogen Ion; Isononadecanoyl-CoA; LysoPA(22:0/0:0); NAD; NADH; PA(22:0/10:0); Phosphate; TG(22:0/10:0/i-19:0); Water

Reactions among these elements:
1. Dihydroxyacetone phosphate + NADH => Glycerol 3-phosphate + NAD; enzyme: Glycerol-3-phosphate dehydrogenase [NAD(+)], cytoplasmic (GPD1)
2. Docosanoyl-CoA + Glycerol 3-phosphate => Coenzyme A + LysoPA(22:0/0:0); enzyme: Glycerol-3-phosphate acyltransferase (GNPAT)
3. LysoPA(22:0/0:0) + Decanoyl-CoA => Coenzyme A + PA(22:0/10:0); enzyme: 1-Acyl-sn-glycerol-3-phosphate acyltransferase (AGPAT1)
4. PA(22:0/10:0) + Water => DG(22:0/10:0/0:0) + Phosphate; enzyme: Phosphatidate phosphatase
5. DG(22:0/10:0/0:0) + Isononadecanoyl-CoA => TG(22:0/10:0/i-19:0) + Coenzyme A; enzyme: Diacylglycerol O-acyltransferase

Pathway: De Novo Triacylglycerol Biosynthesis TG(22:0/10:0/i-19:0) (PW162878)